One subsystem of Model Exported from COBRA Toolbox (emilpaulitz/PCM), a genome-scale metabolic model of Arabidopsis thaliana: 30 reactions and 33 genes.

reaction | equation | compartment | EC | gene rule | PMID
chlorophyllide-a:NADP+ oxidoreductase | NADPH + Divinyl chlorophyllide a ⇌ NADP+ + H+, proton + Chlorophyllide a | chloroplast | 1.3.1.75 | LOC4332843 | -
Chlorophyllide-a:NADP+ 7,8-oxidoreductase | NADP+ + Chlorophyllide a ⇌ NADPH + H+, proton + Protochlorophyllide | chloroplast | 1.3.1.33 | LOC4337415 or LOC4349004 | -
L-glutamate-semialdehyde: NADP+ oxidoreductase(L-glutamyl-tRNA(Glu)-forming) | NADPH + H+, proton + L-Glutamyl-tRNA(Glu) ⇌ NADP+ + tRNA(Glu) + S-4-Amino-5-oxopentanoate | chloroplast | 1.2.1.70 | LOC4349044 | -
(S)-4-Amino-5-oxopentanoate 4,5-aminomutase | S-4-Amino-5-oxopentanoate → 5-Aminolevulinate | chloroplast | 5.4.3.8 | LOC4346136 | -
porphobilinogen synthase | 2 5-Aminolevulinate → 2 H2O, water + H+, proton + Porphobilinogen | chloroplast | 4.2.1.24 | LOC4341997 or lcl_NC_029261.1_prot_XP_015643005.1_3165 or lcl_NC_029261.1_prot_XP_015643007.1_3166 | -
uroporphyrinogen I synthetase d0 | H2O, water + 4 Porphobilinogen → 4 Ammonia + Hydroxymethylbilane | chloroplast | 2.5.1.61 | LOC4328432 | -
URO-synthase_d0 | Hydroxymethylbilane ⇌ H2O, water + Uroporphyrinogen_III | chloroplast | 4.2.1.75 | - | -
Mg-protoporphyrin IX magnesio-lyase d0 | H2O, water + Adenosine 5-triphosphate + Magnesium_cation + Protoporphyrin ⇌ Adenosine 5-diphosphate + Orthophosphate + 3 H+, proton + Magnesium_protoporphyrin | chloroplast | 6.6.1.1 | (lcl_NC_029258.1_prot_XP_015631084.1_4710 and lcl_NC_029258.1_prot_XP_015627981.1_2981 and lcl_NC_029258.1_prot_XP_025880259.1_2148) or (lcl_NC_029258.1_prot_XP_015631084.1_4710 and lcl_NC_029258.1_prot_XP_025880259.1_2148 and lcl_NC_029258.1_prot_XP_015627981.1_2981) | -
chlorophyllide-a:NADP+ 7,8-oxidoreductase | NADP+ + Divinyl chlorophyllide a ⇌ NADPH + 3 H+, proton + Divinylprotochlorophyllide | chloroplast | 1.3.1.33 | LOC4337415 or LOC4349004 | -
chlorophyllide-a:NADP+ oxidoreductase | NADPH + H+, proton + Divinylprotochlorophyllide → NADP+ + Protochlorophyllide | chloroplast | 1.3.1.75 | LOC4332843 | -
chlorophyllide-a,NADPH:oxygen 7(1)-oxidoreductase (hydroxylating) | NADPH + O2, oxygen + H+, proton + Chlorophyllide a → H2O, water + NADP+ + 7(1)-Hydroxychlorophyllide_a | chloroplast | 1.14.13.122 | LOC4349433 | -
7-hydroxymethyl chlorophyll a reductase | 2 H+, proton + 2 Reduced ferredoxin + 7(1)-Hydroxychlorophyll_a ⇌ H2O, water + 2 Oxidized ferredoxin + [PR010401] Chlorophyll_a | chloroplast | 1.17.7.2 | LOC4335472 or lcl_NC_029259.1_prot_XP_015636785.1_811 or lcl_NC_029259.1_prot_XP_015636786.1_812 | -
Fe(II):oxygen oxidoreductase; | O2, oxygen + 4 H+, proton + 4 Fe2+ ⇌ 2 H2O, water + 4 Fe3+ | chloroplast | 1.16.3.1 | FER4 [At2g40300] or FER1 [At5g01600] or FER2 [At3g11050] or FER3 [At3g56090] | -
chlorophyll synthase | H+, proton + Chlorophyllide a + [PR010401] Phytyl_diphosphate ⇌ Diphosphate, Pyrophosphate + [PR010401] Chlorophyll_a | chloroplast | 2.5.1.62 | lcl_NC_029260.1_prot_XP_015637650.1_1515 | -
chlorophyll synthase | 2 H+, proton + [PR010401] Phytyl_diphosphate + Chlorophyllide_b ⇌ Diphosphate, Pyrophosphate + [PR010401] Chlorophyll_b | chloroplast | 2.5.1.62 | lcl_NC_029260.1_prot_XP_015637650.1_1515 | -
chlorophyllide b reductase d0 | NAD+ + 7(1)-Hydroxychlorophyll_a ⇌ NADH + [PR010401] Chlorophyll_b | chloroplast | 1.1.1.294 | lcl_NC_029258.1_prot_XP_015628274.1_3460 | -
chlorophyllide b reductase d0 | NADP+ + 7(1)-Hydroxychlorophyll_a ⇌ NADPH + [PR010401] Chlorophyll_b | chloroplast | 1.1.1.294 | lcl_NC_029258.1_prot_XP_015628274.1_3460 | -
7(1)-hydroxychlorophyllide-a,NADPH:oxygen 7(1)-oxidoreductase | NADPH + O2, oxygen + H+, proton + 7(1)-Hydroxychlorophyllide_a → 2 H2O, water + NADP+ + Chlorophyllide_b | chloroplast | 1.14.13.122 | LOC4349433 | -
chlorophyllide b reductase d0 | NAD+ + 7(1)-Hydroxychlorophyllide_a ⇌ NADH + H+, proton + Chlorophyllide_b | chloroplast | 1.1.1.294 | lcl_NC_029258.1_prot_XP_015628274.1_3460 | -
chlorophyllide-a oxygenase | 2 NADPH + 2 O2, oxygen + 2 H+, proton + Chlorophyllide a → 3 H2O, water + 2 NADP+ + Chlorophyllide_b | chloroplast | 1.14.13.122 | LOC4349433 | -
chlorophyllide b reductase d0 | NADP+ + 7(1)-Hydroxychlorophyllide_a ⇌ NADPH + H+, proton + Chlorophyllide_b | chloroplast | 1.1.1.294 | lcl_NC_029258.1_prot_XP_015628274.1_3460 | -
uroporphyrinogen III decarboxylase d0 | 4 H+, proton + Uroporphyrinogen_III → 4 CO2, carbon dioxide + Coproporphyrinogen_III | chloroplast | 4.1.1.37 | LOC4326635 or LOC4332771 or lcl_NC_029258.1_prot_XP_015630467.1_2264 | -
coproporphyrinogen III oxidase d0 | O2, oxygen + 2 H+, proton + Coproporphyrinogen_III → 2 H2O, water + 2 CO2, carbon dioxide + Protoporphyrinogen_IX | chloroplast | 1.3.3.3 | LOC4336951 | -
protoporphyrinogen-IX:oxygen oxidoreductase | 3 O2, oxygen + Protoporphyrinogen_IX → 3 Hydrogen peroxide + Protoporphyrin | chloroplast | 1.3.3.4 | LOC4327918 or LOC4336237 | -
protoheme ferro-lyase (protoporphyrin-forming) | Protoporphyrin + Fe2+ ⇌ 2 H+, proton + Heme | chloroplast | 4.98.1.1 | FC1 [At5g26030] or FC2 [At2g30390] | -
magnesium-protoporphyrin IX monomethyl ester (oxidative) cyclase | NADPH + O2, oxygen + H+, proton + Magnesium protoporphyrin monomethyl ester → H2O, water + NADP+ + 13(1)-Hydroxy-magnesium-protoporphyrin IX 13-monomethyl ester | chloroplast | 1.14.13.81 | LOC4326901 or lcl_NC_029256.1_prot_XP_015622109.1_1598 | -
magnesium-protoporphyrin IX monomethyl ester (oxidative) cyclase | NADPH + O2, oxygen + H+, proton + 13(1)-Hydroxy-magnesium-protoporphyrin IX 13-monomethyl ester → 2 H2O, water + NADP+ + 13(1)-Oxo-magnesium-protoporphyrin IX 13-monomethyl ester | chloroplast | 1.14.13.81 | LOC4326901 or lcl_NC_029256.1_prot_XP_015622109.1_1598 | -
magnesium-protoporphyrin IX monomethyl ester (oxidative) cyclase | NADPH + O2, oxygen + 13(1)-Oxo-magnesium-protoporphyrin IX 13-monomethyl ester → 2 H2O, water + NADP+ + Divinylprotochlorophyllide | chloroplast | 1.14.13.81 | LOC4326901 or lcl_NC_029256.1_prot_XP_015622109.1_1598 | -
S-adenosyl-L-methionine:magnesium-protoporphyrin-IX O-methyltransferase | S-Adenosylmethionine + Magnesium_protoporphyrin ⇌ Adenosylhomocysteine + Magnesium protoporphyrin monomethyl ester | chloroplast | 2.1.1.11 | LOC4340015 | -
glutamate-tRNA synthetase | Adenosine 5-triphosphate + Glutamate + tRNA(Glu) → Diphosphate, Pyrophosphate + Adenosine 5-monophosphate + L-Glutamyl-tRNA(Glu) | chloroplast | 6.1.1.17 | - | -

Subsystem: porphyrin and chlorophyll metabolism